Citrate cycle (TCA cycle) in [Clostridium] cellulosi
Subsystem of KBase model GCF_000953215.1, a genome-scale metabolic model of [Clostridium] cellulosi. It holds 6 reactions and 4 genes.
The model file names no subsystems; reactions are grouped by the subsystem or pathway that their identifiers have in BiGG, VMH, KEGG or MetaCyc, so a group may be only a fragment of its pathway.

1. (S)-malate hydro-lyase (fumarate-forming), EC 4.2.1.2
   L-Malate ⇌ H2O + Fumarate  (cytosol)
   Genes: CCDG5_RS00710 and CCDG5_RS08345

2. isocitrate hydro-lyase (cis-aconitate-forming), EC 4.2.1.3
   Isocitrate ⇌ H2O + cis-Aconitate  (cytosol)
   Genes: CCDG5_RS07905

3. citrate hydro-lyase (cis-aconitate-forming), EC 4.2.1.3, 4.2.1.4
   Citrate ⇌ H2O + cis-Aconitate  (cytosol)
   Genes: CCDG5_RS07905

4. acetyl-CoA:oxaloacetate C-acetyltransferase (thioester-hydrolysing), EC 2.3.3.1, 2.3.3.16, 2.3.3.3
   H2O + Acetyl-CoA + Oxaloacetate → CoA + H+ + Citrate  (cytosol)
   Genes: CCDG5_RS02645

5. Succinate:CoA ligase (ADP-forming), EC 6.2.1.5
   ATP + CoA + Succinate → ADP + Phosphate + Succinyl-CoA  (cytosol)

6. Isocitrate:NAD+ oxidoreductase (decarboxylating), EC 1.1.1.286, 1.1.1.41
   NAD + Isocitrate → NADH + CO2 + 2-Oxoglutarate  (cytosol)